Path2Models BMID000000140285: Lipopolysaccharide biosynthesis
Organism: Salinibacter ruber (strain M8)
4 reactions and 1 gene.
The model assigns no subsystems; reactions are grouped by the KEGG pathway of their KEGG reaction, so a group may be only a fragment of its pathway. Arrows are two-way because the pipeline did not curate directions.

1. UDP-3-O-[(3R)-3-hydroxymyristoyl]-N-acetylglucosamine amidohydrolase (MNXR56025_i), EC 3.5.1.108
   H2O + UDP-3-O-[(3R)-3-hydroxytetradecanoyl]-N-acetyl-alpha-D-glucosamine <=> UDP-3-O-[(3R)-3-hydroxytetradecanoyl]-D-glucosamine(1-) + acetate  (intracellular)

2. ATP:2,3,2',3'-tetrakis(3-hydroxytetradecanoyl)-D-glucosaminyl-beta-D-1,6-glucosaminyl-alpha-phosphate 4-O'-phosphotransferase (MNXR5010_i), EC 2.7.1.130
   H(+) + lipid IVA(4-) + ADP <=> lipid A disaccharide + ATP  (intracellular)

3. UDP-2,3-bis(3-hydroxytetradecanoyl)glucosamine:2,3-bis-(3-hydroxytetradecanoyl)-alpha-D-glucosaminyl-1-phosphate 2,3-bis(3-hydroxytetradecanoyl)-glucosaminyltransferase (MNXR55674_i), EC 2.4.1.182
   H(+) + lipid A disaccharide + UDP <=> UDP-2,3-bis(3-hydroxytetradecanoyl)-D-glucosamine(2-) + lipid X(2-)  (intracellular)

4. UDP-2,3-bis[(3R)-3-hydroxymyristoyl]-alpha-D-glucosamine 2,3-bis[(3R)-3-hydroxymyristoyl]-beta-D-glucosaminyl 1-phosphate phosphohydrolase (MNXR5314_i), EC 3.6.1.54
   2 H(+) + lipid X(2-) + UMP(2-) <=> UDP-2,3-bis(3-hydroxytetradecanoyl)-D-glucosamine(2-) + H2O  (intracellular)
   Genes: SRM_00861